Penicillin and cephalosporin biosynthesis in Klebsiella pneumoniae subsp. pneumoniae (strain ATCC 700721 / MGH 78578)
Subsystem of Path2Models BMID000000140525, a genome-scale metabolic model of Klebsiella pneumoniae subsp. pneumoniae (strain ATCC 700721 / MGH 78578). It holds 1 reaction and 3 genes.
The model assigns no subsystems; reactions are grouped by the KEGG pathway of their KEGG reaction, so a group may be only a fragment of its pathway. Arrows are two-way because the pipeline did not curate directions.

1. Penicillin hydrolase, EC 3.5.2.6
   H2O + penicillin <-> penicilloic acid  (intracellular)
   Genes: KPN_01607 or KPN_pKPN4p07062 or KPN_pKPN5p08258